Murein Recycling in an organism or community that the file does not name
Subsystem of SRR9222196.asm1 (Gibbons-Lab/2021_microbiome_course_data), a genome-scale metabolic model of an organism or community that the file does not name. It holds 20 reactions and 16 genes.
The model file names no subsystems; reactions are grouped by the subsystem or pathway that their identifiers have in BiGG, VMH, KEGG or MetaCyc, so a group may be only a fragment of its pathway.

- D-Alanyl-D-alanine + H2O => 2 D-Alanine in the cytosol. D-alanine-D-alanine dipeptidase (EC 3.4.13.22), encoded by k141_15_47. Rhea 20661, 20662; KEGG R07651; MetaNetX MNXR95675.
- L-alanine-L-glutamate + H2O => L-Alanine + L-Glutamate in the cytosol. L-alanyl-gamma-L-glutamate peptidase (EC 3.4.13.18), encoded by k141_47_530. Rhea 29335, 29336; MetaNetX MNXR101011.
- H2O + Two disacharide linked murein units, tripeptide crosslinked tetrapeptide (A2pm->D-ala) (middle of chain) => Two linked disacharide tetrapeptide and tripeptide murein units (uncrosslinked, middle of chain) in the periplasm. Murein D,D-endopeptidase (murein3px4p) (periplasm), encoded by k141_15_12 or k141_37_438. MetaNetX MNXR101435.
- Two linked disacharide tetrapeptide and tripeptide murein units (uncrosslinked, middle of chain) => N-Acetyl-D-glucosamine(anhydrous)N-Acetylmuramyl-tripeptide + N-Acetyl-D-glucosamine(anhydrous)N-Acetylmuramyl-tetrapeptide in the periplasm. Murein lytic transglycosylase (murein4p3p) (periplasm), encoded by k141_44_60. MetaNetX MNXR143246.
- N-Acetyl-D-glucosamine(anhydrous)N-Acetylmuramyl-tripeptide + H2O => L-alanine-D-glutamate-meso-2,6-diaminoheptanedioate + N-Acetyl-D-glucosamine(anhydrous)N-Acetylmuramic acid in the periplasm. N-Acetyl-D-glucosamine(anhydrous)N-Acetylmuramyl-tripeptide amidase (periplasm), encoded by k141_15_12 or k141_44_38. MetaNetX MNXR95543.
- L-alanine-D-glutamate-meso-2,6-diaminoheptanedioate [periplasm] + ATP [cytosol] + H2O [cytosol] => L-alanine-D-glutamate-meso-2,6-diaminoheptanedioate [cytosol] + ADP [cytosol] + H+ [cytosol] + Phosphate [cytosol]. Tripeptide (LalaDgluMdap) transport via ABC system (periplasm), encoded by k141_23_35 or (k141_16_95 and k141_16_96) or (k141_16_95 and k141_16_96 and k141_37_123) or (k141_16_95 and k141_16_96 and k141_37_380) or (k141_16_95 and k141_16_96 and k141_37_378 and k141_37_380). MetaNetX MNXR94970.
- L-alanine-D-glutamate-meso-2,6-diaminoheptanedioate + ATP + UDP-N-acetylmuramate => ADP + H+ + Phosphate + UDP-N-acetylmuramoyl-L-alanyl-D-gamma-glutamyl-meso-2,6-diaminopimelate in the cytosol. UDP-N-acetylmuramate:L-alanyl-gamma-D-glutamyl-meso-diaminopimelate ligase, encoded by k141_15_48. MetaNetX MNXR143440.
- N-Acetyl-D-glucosamine(anhydrous)N-Acetylmuramyl-tetrapeptide + H2O => L-alanine-D-glutamate-meso-2,6-diaminoheptanedioate-D-alanine + N-Acetyl-D-glucosamine(anhydrous)N-Acetylmuramic acid in the periplasm. N-Acetyl-D-glucosamine(anhydrous)N-Acetylmuramyl-tetrapeptide amidase (periplasm), encoded by k141_15_12 or k141_44_38. MetaNetX MNXR95546.
- L-alanine-D-glutamate-meso-2,6-diaminoheptanedioate-D-alanine + H2O => L-alanine-D-glutamate-meso-2,6-diaminoheptanedioate + D-Alanine in the periplasm. Tetrapeptide L,D-carboxypeptidase (periplasm), encoded by k141_15_12. MetaNetX MNXR95049.
- L-alanine-D-glutamate-meso-2,6-diaminoheptanedioate-D-alanine [periplasm] + ATP [cytosol] + H2O [cytosol] => L-alanine-D-glutamate-meso-2,6-diaminoheptanedioate-D-alanine [cytosol] + ADP [cytosol] + H+ [cytosol] + Phosphate [cytosol]. Tetrapeptide (LalaDgluMdapDala) transport via ABC system (periplasm), encoded by k141_23_35 or (k141_16_95 and k141_16_96) or (k141_16_95 and k141_16_96 and k141_37_125) or (k141_16_95 and k141_16_96 and k141_37_123 and k141_37_125) or (k141_16_95 and k141_16_96 and k141_37_378 and k141_37_380). MetaNetX MNXR95050.
- L-alanine-D-glutamate-meso-2,6-diaminoheptanedioate-D-alanine + ATP + UDP-N-acetylmuramate => ADP + H+ + Phosphate + UDP-N-acetylmuramoyl-L-alanyl-D-gamma-glutamyl-meso-2,6-diaminopimelate-D-alanine in the cytosol. UDP-N-acetylmuramate:L-alanyl-gamma-D-glutamyl-meso-diaminopimelate-D-alanine ligase, encoded by k141_15_48. MetaNetX MNXR143441.
- H2O + UDP-N-acetylmuramoyl-L-alanyl-D-gamma-glutamyl-meso-2,6-diaminopimelate-D-alanine => D-Alanine + UDP-N-acetylmuramoyl-L-alanyl-D-gamma-glutamyl-meso-2,6-diaminopimelate in the cytosol. UDP-N-acetylmuramoyl-L-alanyl-D-gamma-glutamyl-meso-2,6-diaminopimelate-D-alanine L,D-carboxypeptidase, no gene assigned. MetaNetX MNXR105116.
- N-Acetyl-D-glucosamine(anhydrous)N-Acetylmuramyl-tetrapeptide + H2O => D-Alanine + N-Acetyl-D-glucosamine(anhydrous)N-Acetylmuramyl-tripeptide in the periplasm. N-Acetyl-D-glucosamine(anhydrous)N-Acetylmuramyl-tetrapeptide L,D-carboxypeptidase (periplasmic), encoded by k141_15_12. MetaNetX MNXR95547.
- H2O + Three disacharide linked murein units (tetrapeptide crosslinked tetrapeptide (A2pm->D-ala) & tetrapeptide corsslinked tetrapeptide (A2pm->D-ala)) (middle of chain) => Three disacharide linked murein units (tetrapeptide crosslinked tetrapeptide (A2pm->D-ala), one uncrosslinked tetrapaptide) (middle of chain) in the periplasm. Murein D,D-endopeptidase (murein4px4px4p) (periplasm), encoded by k141_15_12 or k141_37_438. MetaNetX MNXR143211.
- Three disacharide linked murein units (tetrapeptide crosslinked tetrapeptide (A2pm->D-ala), one uncrosslinked tetrapaptide) (middle of chain) => N-Acetyl-D-glucosamine(anhydrous)N-Acetylmuramyl-tetrapeptide + Two disacharide linked murein units, tetrapeptide corsslinked tetrapeptide (A2pm->D-ala) (middle of chain) in the periplasm. Murein lytic transglycosylase (murein4px4p4p) (periplasm), encoded by k141_44_60. MetaNetX MNXR143248.
- H2O + Two disacharide linked murein units, tetrapeptide corsslinked tetrapeptide (A2pm->D-ala) (middle of chain) => Two linked disacharide tetrapeptide murein units (uncrosslinked, middle of chain) in the periplasm. Murein D,D-endopeptidase (murein4px4p) (periplasm), encoded by k141_15_12 or k141_37_438. MetaNetX MNXR143210.
- Two linked disacharide tetrapeptide murein units (uncrosslinked, middle of chain) => 2 N-Acetyl-D-glucosamine(anhydrous)N-Acetylmuramyl-tetrapeptide in the periplasm. Murein lytic transglycosylase (murein4p4p) (periplasm), encoded by k141_44_60. MetaNetX MNXR143245.
- H2O + Two disacharide linked murein units, tripeptide crosslinked tripeptide (A2pm->A2pm) (middle of chain) => Two linked disacharide tripeptide murein units (uncrosslinked, middle of chain) in the periplasm. Murein L,D-endopeptidase (murein3px3p) (periplasm), encoded by k141_29_177 or k141_37_438 or k141_37_65. MetaNetX MNXR143242.
- Two linked disacharide tripeptide murein units (uncrosslinked, middle of chain) => 2 N-Acetyl-D-glucosamine(anhydrous)N-Acetylmuramyl-tripeptide in the periplasm. Murein lytic transglycosylase (murein3p3p) (periplasm), encoded by k141_44_60. MetaNetX MNXR143247.
- H2O + Two disacharide linked murein units, pentapeptide corsslinked tripeptide (A2pm->A2pm) (middle of chain) => Two linked disacharide pentapeptide and tripeptide murein units (uncrosslinked, middle of chain) in the periplasm. Murein L,D-endopeptidase (murein5px3p) (periplasm), encoded by k141_29_177 or k141_37_438 or k141_37_65. MetaNetX MNXR143243.